Cardiolipin Biosynthesis CL(10:0/21:0/23:0/23:0) (SMP0179064)

Organism: Homo sapiens
Category: Metabolite Pathway / Metabolic

Description:
Cardiolipin (CL) is an important component of the inner mitochondrial membrane where it constitutes about 20% of the total lipid composition. It is essential for the optimal function of numerous enzymes that are involved in mitochondrial energy metabolism (Wikipedia). Cardiolipin biosynthesis occurs mainly in the mitochondria, but there also exists an alternative synthesis route for CDP-diacylglycerol that takes place in the endoplasmic reticulum. This second route may supplement this pathway. All membrane-localized enzymes are coloured dark green in the image. First, dihydroxyacetone phosphate (or glycerone phosphate) from glycolysis is used by the cytosolic enzyme glycerol-3-phosphate dehydrogenase [NAD(+)] to synthesize sn-glycerol 3-phosphate. Second, the mitochondrial outer membrane enzyme glycerol-3-phosphate acyltransferase esterifies an acyl-group to the sn-1 position of sn-glycerol 3-phosphate to form 1-acyl-sn-glycerol 3-phosphate (lysophosphatidic acid or LPA). Third, the enzyme 1-acyl-sn-glycerol-3-phosphate acyltransferase converts LPA into phosphatidic acid (PA or 1,2-diacyl-sn-glycerol 3-phosphate) by esterifying an acyl-group to the sn-2 position of the glycerol backbone. PA is then transferred to the inner mitochondrial membrane to continue cardiolipin synthesis. Fourth, magnesium-dependent phosphatidate cytidylyltransferase catalyzes the conversion of PA into CDP-diacylglycerol. Fifth, CDP-diacylglycerol--glycerol-3-phosphate 3-phosphatidyltransferase synthesizes phosphatidylglycerophosphate (PGP). Sixth, phosphatidylglycerophosphatase and protein-tyrosine phosphatase dephosphorylates PGP to form phosphatidylglycerol (PG). Last, cardiolipin synthase catalyzes the synthesis of cardiolipin by transferring a phosphatidyl group from a second CDP-diacylglycerol to PG. It requires a divalent metal cation cofactor.

Reactions among these elements:
1. Dihydroxyacetone phosphate + NADH => Glycerol 3-phosphate + NAD; catalysed by Glycerol-3-phosphate dehydrogenase [NAD(+)], cytoplasmic (GPD1)
2. Decanoyl-CoA + Glycerol 3-phosphate => Coenzyme A + LysoPA(10:0/0:0); catalysed by Glycerol-3-phosphate acyltransferase (GPAM), glycerol-3-phosphate acyltransferase
3. LysoPA(10:0/0:0) + Heneicosanoyl-CoA => Coenzyme A + PA(10:0/21:0); catalysed by 1-Acyl-sn-glycerol-3-phosphate acyltransferase epsilon

Proteins:
Glycerol-3-phosphate dehydrogenase [NAD(+)], cytoplasmic (GPD1, P21695); 1-Acyl-sn-glycerol-3-phosphate acyltransferase epsilon (AGPAT5, Q9NUQ2); Phosphatidate cytidylyltransferase 2 (CDS2, O95674); CDP-diacylglycerol--glycerol-3-phosphate 3-phosphatidyltransferase, mitochondrial (PGS1, Q32NB8); Phosphatidylglycerophosphatase and protein-tyrosine phosphatase 1 (PTPMT1, Q8WUK0); Glycerol-3-phosphate acyltransferase

Genes in the diagram:
GPAM

Metabolites:
Coenzyme A; Cytidine monophosphate; Cytidine triphosphate; Decanoyl-CoA; Dihydroxyacetone phosphate; Glycerol 3-phosphate; Heneicosanoyl-CoA; Hydrogen Ion; LysoPA(10:0/0:0); NAD; NADH; PA(10:0/21:0); PG(16:0/16:0); Phosphate; Pyrophosphate; Water

References:
PMID 16678169, PMID 21173190, PMID 22409430, PMID 18238778, PMID 16460752, PMID 24549054, PMID 7772607, PMID 14702039, PMID 17974005